NparisiiERTm1 (maureencarey/paradigm): Phospholipid Biosynthesis
Organism: an organism or community that the file does not name
10 reactions and 8 genes.
The model file names no subsystems; reactions are grouped by the subsystem or pathway that their identifiers have in BiGG, VMH, KEGG or MetaCyc, so a group may be only a fragment of its pathway.

reaction | equation | compartment | EC | gene rule | PMID
Diacylglycerol cholinephosphotransferase  yeast specific | 0.01 1 2 Diacylglycerol yeast specific + CDPcholine -> CMP + H+ + 0.01 Phosphatidylcholine yeast specific | cytosol | - | NEPG_00430-t26_1-p1 | -
Ethanolaminephosphotransferase  yeast specific | 0.01 1 2 Diacylglycerol yeast specific + CDPethanolamine -> CMP + H+ + 0.01 Phosphatidylethanolamine yeast specific | cytosol | - | NEPG_00430-t26_1-p1 | -
CDP Diacylglycerol synthetase  yeast specific | CTP + H+ + 0.01 Phosphatidate yeast specific -> 0.01 CDPdiacylglycerol yeast specific + Diphosphate | cytosol | - | NEPG_00119-t26_1-p1 | -
Phosphatidylinositol synthase  yeast specific | 0.01 CDPdiacylglycerol yeast specific + Myo-Inositol -> CMP + H+ + 0.01 Phosphatidyl 1D myo inositol yeast specific | cytosol | - | NEPG_00667-t26_1-p1 | -
1 phosphatidylinositol 3 kinase  yeast specific | ATP + 0.01 Phosphatidyl 1D myo inositol yeast specific -> ADP + H+ + 0.01 Phosphatidyl 1D myo 3 inositol yeast specific | cytosol | - | NEPG_00294-t26_1-p1 or NEPG_02492-t26_1-p1 | -
Phosphatidylinositol 3 phosphate 5 kinase  yeast specfic | ATP + 0.01 Phosphatidyl 1D myo 3 inositol yeast specific -> ADP + H+ + 0.01 1 Phosphatidyl D myo inositol 3 5 bisphosphate yeast specific | cytosol | - | NEPG_02172-t26_1-p1 | -
1 phosphatidylinositol 3 5 bisphosphate 5 phosphatase  yeast specific | H2O + 0.01 1 Phosphatidyl D myo inositol 3 5 bisphosphate yeast specific -> Phosphate + 0.01 Phosphatidyl 1D myo 3 inositol yeast specific | cytosol | - | NEPG_01346-t26_1-p1 | -
Phosphatidylinositol 4 kinase  yeast specific | ATP + 0.01 Phosphatidyl 1D myo inositol yeast specific -> ADP + H+ + 0.01 Phosphatidyl 1D myo 4 inositol yeast specific | cytosol | - | NEPG_01796-t26_1-p1 or NEPG_02492-t26_1-p1 | -
Phosphatidylinositol 4 phosphate 5 kinase  yeast specfic | ATP + 0.01 Phosphatidyl 1D myo 4 inositol yeast specific -> ADP + H+ + 0.01 1 Phosphatidyl D myo inositol 4 5 bisphosphate yeast specific | cytosol | - | NEPG_02172-t26_1-p1 | -
1 phosphatidylinositol 4 5 bisphosphate 5 phosphatase  yeast specific | H2O + 0.01 1 Phosphatidyl D myo inositol 4 5 bisphosphate yeast specific -> Phosphate + 0.01 Phosphatidyl 1D myo 4 inositol yeast specific | cytosol | - | NEPG_01346-t26_1-p1 | -

Genes: NEPG_01346-t26_1-p1, NEPG_00294-t26_1-p1, NEPG_02492-t26_1-p1, NEPG_00430-t26_1-p1, NEPG_02172-t26_1-p1, NEPG_00667-t26_1-p1, NEPG_00119-t26_1-p1, NEPG_01796-t26_1-p1